1440772.3 (emmamglass/Bacterial_Pathogens_GENRE_Database): D-Alanine metabolism
Organism: Streptococcus pyogenes STAB901
3 reactions and 5 genes.
The model file names no subsystems; reactions are grouped by the subsystem or pathway that their identifiers have in BiGG, VMH, KEGG or MetaCyc, so a group may be only a fragment of its pathway.
Gene identifiers with a prefix, such as spy:SPy_1802, appear to be sequence matches in KEGG and can belong to other species.

reaction | equation | compartment | EC | gene rule | PMID
rxn38030_c: ALAR | L-Alanine <=> D-Alanine | cytosol | 5.1.1.1 | spy:SPy_1802 | -
rxn06227_c: D-Alanine:poly(ribitol phosphate) ligase (AMP-forming) | D-Alanine + (Ribitol phosphate)n + ATP <=> O-D-Alanyl-poly(ribitol phosphate) + PPi + AMP + H+ | cytosol | 6.1.1.13 | spy:SPy_1310 or spy:SPy_1312 | -
rxn38070_c: ALAALAr | ATP + 2 D-Alanine => Ala-Ala + ADP + Phosphate + H+ | cytosol | 6.3.2.4 | spy:SPy_1421 or spg:SpyM3_1084 | -